One subsystem of 1123523.3 (emmamglass/PATHGENN), a genome-scale metabolic model of Staphylococcus aureus subsp. aureus 11819-97: 6 reactions and 5 genes.
The model file names no subsystems; reactions are grouped by the subsystem or pathway that their identifiers have in BiGG, VMH, KEGG or MetaCyc, so a group may be only a fragment of its pathway.
The model names genes by KEGG entries, such as sau:SA0122. These are probably homologs, not this organism's own genes.

reaction | equation | compartment | EC | gene rule | PMID
(S,S)-Butane-2,3-diol:NAD+ oxidoreductase | (S,S)-2,3-Butanediol + NAD <=> NADH + H+ + ACTN | cytosol | 1.1.1.76 | sau:SA0122 or sux:SAEMRSA15_23700 | -
Acetoin:NAD+ oxidoreductase | ACTN + NAD <=> DTYL + NADH + H+ | cytosol | 1.1.1.-, 1.1.1.304, 1.1.1.5 | sau:SA0122 or sux:SAEMRSA15_23700 | -
(R)-Acetoin:NAD+ oxidoreductase | (-)-acetoin + NAD <=> NADH + H+ + DTYL | cytosol | 1.1.1.303 | sau:SA0122 | -
(R,R)-Butane-2,3-diol:NAD+ oxidoreductase | BDOH + NAD <=> NADH + H+ + ACTN | cytosol | 1.1.1.4 | sau:SA0122 | -
(S)-2-Hydroxy-2-Methyl-3-Oxobutanoate Carboxy-Lyase | H+ + (2S)-2-hydroxy-2-methyl-3-oxobutanoate => CO2 + (-)-acetoin | cytosol | 4.1.1.5 | sau:SA2394 or suz:MS7_2234 | -
butanal dehydrogenase | Butanal + NAD + CoA <=> NADH + H+ + Butyryl-CoA | cytosol | 1.2.1.10, 1.2.1.57, 1.2.1.87 | sau:SA0143 | -

Subsystem: Butanoate metabolism